A KEGG organism pathway
Organism: Yersinia pestis Shasta (Prokaryotes > Bacteria > Enterobacteria > Yersinia)
The steps and any description are KEGG's general ones. This genome's genes are matched to them by orthology.

Reaction sequence 1 (genes listed for only part of it):
(1) L-Aspartate => 4-Phospho-L-aspartate. ATP + L-Aspartate <=> ADP + 4-Phospho-L-aspartate (R00480, EC 2.7.2.4). Catalysed by aspartate kinase: BZ15_4017; bifunctional aspartokinase / homoserine dehydrogenase 1: BZ15_3111; bifunctional aspartokinase / homoserine dehydrogenase 2: BZ15_3452.
(2) 4-Phospho-L-aspartate => L-Aspartate 4-semialdehyde. L-Aspartate 4-semialdehyde + Orthophosphate + NADP+ <=> 4-Phospho-L-aspartate + NADPH + H+ (R02291, EC 1.2.1.11). Catalysed by aspartate-semialdehyde dehydrogenase: asd (BZ15_3756).
(3) L-Aspartate 4-semialdehyde <=> L-Homoserine. L-Homoserine + NAD+ <=> L-Aspartate 4-semialdehyde + NADH + H+ (R01773, EC 1.1.1.3). Catalysed by bifunctional aspartokinase / homoserine dehydrogenase 1: BZ15_3111; bifunctional aspartokinase / homoserine dehydrogenase 2: BZ15_3452. Alternatively: L-Homoserine + NADP+ <=> L-Aspartate 4-semialdehyde + NADPH + H+ (R01775, EC 1.1.1.3). Catalysed by bifunctional aspartokinase / homoserine dehydrogenase 1: BZ15_3111; bifunctional aspartokinase / homoserine dehydrogenase 2: BZ15_3452.
(4) L-Homoserine <=> O-Succinyl-L-homoserine. Succinyl-CoA + L-Homoserine <=> CoA + O-Succinyl-L-homoserine (R01777, EC 2.3.1.46). Catalysed by homoserine O-succinyltransferase/O-acetyltransferase: metA (BZ15_4008).
(5) O-Succinyl-L-homoserine => L-Cystathionine. O-Succinyl-L-homoserine + L-Cysteine <=> L-Cystathionine + Succinate (R03260, EC 2.5.1.48). Catalysed by cystathionine gamma-synthase: metB (BZ15_3454).
(6) From the product of step 3: L-Homoserine => O-Phospho-L-homoserine. ATP + L-Homoserine <=> ADP + O-Phospho-L-homoserine (R01771, EC 2.7.1.39). Catalysed by homoserine kinase: thrB (BZ15_3110).
(7) O-Phospho-L-homoserine => L-Cystathionine. Reaction R13363. No gene is listed for this step.
(8) L-Cystathionine => L-Homocysteine. L-Cystathionine + H2O <=> L-Homocysteine + Ammonia + Pyruvate (R01286, EC 4.4.1.13). Catalysed by cysteine-S-conjugate beta-lyase: metC (BZ15_2895), metC (BZ15_3291); cysteine-S-conjugate beta-lyase: BZ15_520.
(9) L-Homocysteine => L-Methionine. 5-Methyltetrahydrofolate + L-Homocysteine <=> Tetrahydrofolate + L-Methionine (R00946, EC 2.1.1.13). Catalysed by 5-methyltetrahydrofolate--homocysteine methyltransferase: metH (BZ15_4014). Alternatively: 5-Methyltetrahydropteroyltri-L-glutamate + L-Homocysteine <=> Tetrahydropteroyltri-L-glutamate + L-Methionine (R04405, EC 2.1.1.14). Catalysed by 5-methyltetrahydropteroyltriglutamate--homocysteine methyltransferase: metE (BZ15_3928).

Reaction sequence 2:
(1) L-Serine <=> O-Acetyl-L-serine. L-Serine + Acetyl-CoA <=> O-Acetyl-L-serine + CoA (R00586, EC 2.3.1.30). Catalysed by serine O-acetyltransferase: cysE (BZ15_3499).
(2) O-Acetyl-L-serine + Hydrogen sulfide => L-Cysteine. O-Acetyl-L-serine + Hydrogen sulfide <=> L-Cysteine + Acetate (R00897, EC 2.5.1.47). Catalysed by cysteine synthase: BZ15_3688, cysK (BZ15_535), BZ15_381.

Reaction sequence 3 (genes listed for only part of it):
(1) L-Methionine => S-Adenosyl-L-methionine. Orthophosphate + Diphosphate + S-Adenosyl-L-methionine <=> ATP + L-Methionine + H2O (R00177, EC 2.5.1.6). Catalysed by S-adenosylmethionine synthetase: metK (BZ15_2644).
(2) S-Adenosyl-L-methionine => S-Adenosyl-L-homocysteine. Reaction R10404. No gene is listed for this step.
(3) S-Adenosyl-L-homocysteine => S-Ribosyl-L-homocysteine. S-Adenosyl-L-homocysteine + H2O <=> S-Ribosyl-L-homocysteine + Adenine (R00194, EC 3.2.2.9). Catalysed by adenosylhomocysteine nucleosidase: mtnN (BZ15_138).
(4) S-Ribosyl-L-homocysteine => L-Homocysteine. S-Ribosyl-L-homocysteine <=> (S)-4,5-Dihydroxypentane-2,3-dione + L-Homocysteine (R01291, EC 4.4.1.21). Catalysed by S-ribosylhomocysteine lyase: luxS (BZ15_227).
(5) L-Homocysteine => L-Cystathionine. Reaction R10305. No gene is listed for this step.
(6) L-Cystathionine <=> L-Cysteine. Reaction R01001. No gene is listed for this step.

Further reactions:
- S-Adenosyl-L-methionine => S-Adenosylmethioninamine. S-Adenosyl-L-methionine + H+ <=> S-Adenosylmethioninamine + CO2 (R00178, EC 4.1.1.50). Catalysed by S-adenosylmethionine decarboxylase: speD (BZ15_110).
- S-Adenosylmethioninamine => 5'-Methylthioadenosine. S-Adenosylmethioninamine + Putrescine <=> 5'-Methylthioadenosine + Spermidine (R01920, EC 2.5.1.16). Catalysed by spermidine synthase: speE (BZ15_111).
- 5'-Methylthioadenosine => 5-Methylthio-D-ribose. 5'-Methylthioadenosine + H2O <=> Adenine + 5-Methylthio-D-ribose (R01401, EC 3.2.2.9). Catalysed by adenosylhomocysteine nucleosidase: mtnN.
- 5'-Methylthioadenosine => S-Methyl-5-thio-D-ribose 1-phosphate. 5'-Methylthioadenosine + Orthophosphate <=> Adenine + S-Methyl-5-thio-D-ribose 1-phosphate (R01402, EC 2.4.2.28). Catalysed by purine-nucleoside/S-methyl-5'-thioadenosine phosphorylase / adenosine deaminase: BZ15_253.
- 4-Methylthio-2-oxobutanoic acid => L-Methionine. 4-Methylthio-2-oxobutanoic acid + L-Glutamate <=> L-Methionine + 2-Oxoglutarate (R07396, EC 2.6.1.57). Catalysed by aromatic-amino-acid transaminase: tyrB (BZ15_3251).
- S-Adenosyl-L-methionine => N-Acyl-L-homoserine lactone + 5'-Methylthioadenosine. Acyl-[acyl-carrier protein] + S-Adenosyl-L-methionine <=> Acyl-carrier protein + 5'-Methylthioadenosine + N-Acyl-L-homoserine lactone (R08940, EC 2.3.1.184). Catalysed by acyl homoserine lactone synthase: esaI (BZ15_1072), esaI (BZ15_2588).
- L-Homoserine => O-Acetyl-L-homoserine. Acetyl-CoA + L-Homoserine <=> CoA + O-Acetyl-L-homoserine (R01776, EC 2.3.1.31). Catalysed by homoserine O-succinyltransferase/O-acetyltransferase: metA.
- O-Acetyl-L-homoserine => L-Homocysteine. O-Acetyl-L-homoserine + Thiosulfate + Thioredoxin + H+ <=> L-Homocysteine + Sulfite + Thioredoxin disulfide + Acetate (R02026). Catalysed by cystathionine gamma-synthase: metB.
- O-Acetyl-L-homoserine => L-Cystathionine. O-Acetyl-L-homoserine + L-Cysteine <=> L-Cystathionine + Acetate (R03217, EC 2.5.1.48). Catalysed by cystathionine gamma-synthase: metB.
- O-Succinyl-L-homoserine => 2-Oxobutanoate. O-Succinyl-L-homoserine + H2O <=> 2-Oxobutanoate + Succinate + Ammonia (R00999, EC 2.5.1.48). Catalysed by cystathionine gamma-synthase: metB.
- 2-Oxobutanoate <=> (S)-2-Aminobutanoate. (S)-2-Aminobutanoate + 2-Oxoglutarate <=> 2-Oxobutanoate + L-Glutamate (R10991, EC 2.6.1.42). Catalysed by branched-chain amino acid aminotransferase: ilvE (BZ15_3813).
- (S)-2-Aminobutanoate => gamma-L-Glutamyl-L-2-aminobutyrate. ATP + L-Glutamate + (S)-2-Aminobutanoate <=> ADP + Orthophosphate + gamma-L-Glutamyl-L-2-aminobutyrate (R10993, EC 6.3.2.2). Catalysed by glutamate---cysteine ligase: gshA (BZ15_226).
- O-Succinyl-L-homoserine => L-Homocysteine. O-Succinyl-L-homoserine + Hydrogen sulfide <=> L-Homocysteine + Succinate (R01288, EC 2.5.1.48). Catalysed by cystathionine gamma-synthase: metB.
- L-Cysteine <=> Pyruvate. L-Cysteine + H2O <=> Hydrogen sulfide + Pyruvate + Ammonia (R00782, EC 4.4.1.13, 4.4.1.28). Catalysed by cysteine-S-conjugate beta-lyase: metC; cysteine-S-conjugate beta-lyase: BZ15_520; L-cysteine desulfidase: BZ15_381.
- 3-Sulfino-L-alanine => 3-Sulfinylpyruvate. 3-Sulfino-L-alanine + 2-Oxoglutarate <=> 3-Sulfinylpyruvate + L-Glutamate (R02619, EC 2.6.1.1). Catalysed by aspartate aminotransferase: aspC (BZ15_2142).
- Mercaptopyruvate => Pyruvate. Mercaptopyruvate + Thioredoxin <=> Hydrogen sulfide + Pyruvate + Thioredoxin disulfide (R03105, EC 2.8.1.2). Catalysed by thiosulfate/3-mercaptopyruvate sulfurtransferase: BZ15_2362.
- L-Cysteine <=> Mercaptopyruvate. L-Cysteine + 2-Oxoglutarate <=> Mercaptopyruvate + Glutamate (R00896, EC 2.6.1.1). Catalysed by aspartate aminotransferase: aspC.
- L-Cysteate <=> 3-Sulfopyruvate. L-Cysteate + 2-Oxoglutarate <=> 3-Sulfopyruvate + L-Glutamate (R02433, EC 2.6.1.1). Catalysed by aspartate aminotransferase: aspC.
- L-Cysteine <=> D-Cysteine (R00903, EC 5.1.1.10). Catalysed by amino-acid racemase: BZ15_767; amino-acid racemase: alr (BZ15_1865).
- D-Cysteine => Pyruvate. D-Cysteine + H2O <=> Hydrogen sulfide + Ammonia + Pyruvate (R01874, EC 4.4.1.15). Catalysed by D-cysteine desulfhydrase: dcyD (BZ15_1705).
- L-Cystine => Thiocysteine. L-Cystine + H2O <=> Pyruvate + Ammonia + Thiocysteine (R02408, EC 4.4.1.13). Catalysed by cysteine-S-conjugate beta-lyase: metC; cysteine-S-conjugate beta-lyase: BZ15_520.
- L-Serine => Dehydroalanine. L-Serine <=> Dehydroalanine + H2O (R00590, EC 4.3.1.17). Catalysed by L-serine dehydratase: BZ15_1778.
- O-Phospho-L-serine <=> 3-Phosphonooxypyruvate. O-Phospho-L-serine + 2-Oxoglutarate <=> 3-Phosphonooxypyruvate + L-Glutamate (R04173, EC 2.6.1.52). Catalysed by phosphoserine aminotransferase: serC (BZ15_2164).
- 3-Phosphonooxypyruvate <=> 3-Phospho-D-glycerate. 3-Phospho-D-glycerate + NAD+ <=> 3-Phosphonooxypyruvate + NADH + H+ (R01513, EC 1.1.1.95). Catalysed by D-3-phosphoglycerate dehydrogenase / 2-oxoglutarate reductase: BZ15_2266, serA (BZ15_2662).
- O-Phospho-L-serine => L-Cysteine. O-Phospho-L-serine + Hydrogen sulfide <=> L-Cysteine + Orthophosphate (R07274, EC 2.5.1.47). Catalysed by cysteine synthase: BZ15_3688, cysK, BZ15_381.
- O-Acetyl-L-serine => S-Sulfo-L-cysteine. O-Acetyl-L-serine + Thiosulfate <=> S-Sulfo-L-cysteine + Acetate (R03132, EC 2.5.1.144). Catalysed by S-sulfo-L-cysteine synthase (O-acetyl-L-serine-dependent): cysM (BZ15_515).
- L-Methionine S-oxide => L-Methionine. L-Methionine + Thioredoxin disulfide + H2O <=> L-Methionine S-oxide + Thioredoxin (R02025, EC 1.8.4.14). Catalysed by L-methionine (R)-S-oxide reductase: yebR (BZ15_1847).
- (2R)-3-Sulfolactate <=> 3-Sulfopyruvate. (2R)-3-Sulfolactate + NAD+ <=> 3-Sulfopyruvate + NADH + H+ (R07136, EC 1.1.1.37). Catalysed by malate dehydrogenase: mdh (BZ15_4).

Compounds on the reference map, across all species:
S-Adenosyl-L-methionine; S-Adenosyl-L-homocysteine; Pyruvate; L-Alanine; L-Aspartate; Glutathione; Sulfate; L-Serine; L-Methionine; Sulfite; L-Cysteine; 2-Oxobutanoate; L-Homocysteine; 5'-Methylthioadenosine; 3-Phospho-D-glycerate; L-Homoserine; Hydrogen sulfide; Methanethiol; L-Aspartate 4-semialdehyde; L-Cystine; L-Cysteate; 3-Sulfino-L-alanine; D-Cysteine; Mercaptopyruvate; O-Acetyl-L-serine; O-Phospho-L-serine; O-Acetyl-L-homoserine; O-Succinyl-L-homoserine; S-Adenosylmethioninamine; 4-Methylthio-2-oxobutanoic acid; 1-Aminocyclopropane-1-carboxylate; L-Homocystine; Thiocysteine; Dehydroalanine; L-Cystathionine; (S)-2-Aminobutanoate; L-Methionine S-oxide; 4-Phospho-L-aspartate; 5-Methylthio-D-ribose; N-Formylmethionine; 3-Phosphonooxypyruvate; S-Inosyl-L-homocysteine; S-Ribosyl-L-homocysteine; S-Methyl-5-thio-D-ribose 1-phosphate; S-Methyl-5-thio-D-ribulose 1-phosphate; Nicotianamine; Aminoacyl-L-methionine; S-Glutathionyl-L-cysteine; 3-Sulfinylpyruvate; 3-Sulfopyruvate; 3-Mercaptolactate; S-Sulfo-L-cysteine; Ethylene; 3-(Methylthio)propanoate; Sulfur dioxide; 1-Deoxy-D-xylulose 5-phosphate; HSO3-; (S)-3-Sulfolactate; (2R)-3-Sulfolactate; 1,2-Dihydroxy-5-(methylthio)pent-1-en-3-one; 2,3-Diketo-5-methylthiopentyl-1-phosphate; 2-Hydroxy-3-keto-5-methylthiopentenyl-1-phosphate; N-Acyl-L-homoserine lactone; 5'-S-Methyl-5'-thioinosine; gamma-L-Glutamyl-L-2-aminobutyrate; Ophthalmate; S-Methyl-1-thio-D-xylulose 5-phosphate

The pathway described above: Cysteine and methionine metabolism - Yersinia pestis Shasta
KEGG pathway ypv00270
Class: Metabolism > Amino acid metabolism

Cysteine and methionine are sulfur-containing amino acids. Cysteine is synthesized from serine through different pathways in different organism groups. In bacteria and plants, cysteine is converted from serine (via acetylserine) by transfer of hydrogen sulfide. In animals, methionine-derived homocysteine is used as sulfur source and its condensation product with serine (cystathionine) is converted to cysteine. Cysteine is metabolized to pyruvate in multiple routes. Methionine is an essential amino acid, which animals cannot synthesize. In bacteria and plants, methionine is synthesized from aspartate. S-Adenosylmethionine (SAM), synthesized from methionine and ATP, is a methyl group donor in many important transfer reactions including DNA methylation for regulation of gene expression. SAM may also be used to regenerate methionine in the methionine salvage pathway.

Modules complete in this genome:
- Cysteine biosynthesis, serine => cysteine (M00021)
- Methionine biosynthesis, aspartate => homoserine => methionine (M00017)

Related pathways:
- Glycolysis / Gluconeogenesis; Alanine, aspartate and glutamate metabolism; Glycine, serine and threonine metabolism; Valine, leucine and isoleucine biosynthesis; Taurine and hypotaurine metabolism; Glutathione metabolism; Pyruvate metabolism; Propanoate metabolism; Pantothenate and CoA biosynthesis; Terpenoid backbone biosynthesis; Sulfur metabolism
